KBase model GCF_001854245.1: Lipopolysaccharide biosynthesis
Organism: Desulfococcus multivorans
18 reactions and 12 genes.
The model file names no subsystems; reactions are grouped by the subsystem or pathway that their identifiers have in BiGG, VMH, KEGG or MetaCyc, so a group may be only a fragment of its pathway.

- H2O + Phosphoenolpyruvate + D-Arabinose5-phosphate → Phosphate + 3-Deoxy-D-manno-octulosonate8-phosphate in the cytosol. phosphoenolpyruvate:D-arabinose-5-phosphate C-(1-carboxyvinyl)transferase (phosphate-hydrolysing, 2-carboxy-2-oxoethyl-forming) (EC 2.5.1.55, 4.1.2.16), encoded by dmul_RS04890.
- H2O + 3-Deoxy-D-manno-octulosonate8-phosphate → Phosphate + KDO in the cytosol. 3-Deoxy-D-manno-octulosonate-8-phosphate 8-phosphohydrolase (EC 3.1.3.45), encoded by dmul_RS04895.
- CTP + KDO → PPi + H+ + CMP-KDO in the cytosol. CTP:3-deoxy-D-manno-octulosonate cytidylyltransferase (EC 2.7.7.38), encoded by dmul_RS10035.
- CMP-KDO + KDO-lipid IV(A) ⇌ CMP + H+ + kdo2-lipid iva in the cytosol. CMP-3-deoxy-D-manno-oct-2-ulosonate:(KDO)-lipid IVA 3-deoxy-D-manno-oct-2-ulosonate transferase (EC 2.4.99.13), encoded by dmul_RS14990.
- kdo2-lipid iva + Dodecanoyl-ACP → Lauroyl-KDO2-lipid IV(A) + ACP in the cytosol. Endotoxin Synthesis (lauroyl transferase) (EC 2.3.1.-, 2.3.1.241), encoded by dmul_RS06585.
- Lauroyl-KDO2-lipid IV(A) + Myristoyl-ACP → kdo2-lipid a + ACP in the cytosol. Endotoxin Synthesis (myristoyl transferase) (EC 2.3.1.-), no gene assigned.
- CMP-KDO + Lipid IV(A) ⇌ CMP + H+ + KDO-lipid IV(A) in the cytosol. CMP-3-deoxy-D-manno-oct-2-ulosonate:lipid IVA 3-deoxy-D-manno-oct-2-ulosonate transferase (EC 2.4.99.12), encoded by dmul_RS14990.
- UDP-N-acetylglucosamine + H+ + HMA → UDP-3-O-(beta-hydroxymyristoyl)-N-acetylglucosamine + ACP in the cytosol. (R)-3-Hydroxytetradecanoly-[acyl-carrier-protein]:UDP-N-acetyl-glucosamine 3-O-(3-hydroxytetradecanoyl)transferase (EC 2.3.1.129), encoded by dmul_RS09280.
- H2O + UDP-3-O-(beta-hydroxymyristoyl)-N-acetylglucosamine ⇌ Acetate + UDP-3-O-(beta-hydroxymyristoyl)-D-glucosamine in the cytosol. UDP-3-O-[(3R)-3-hydroxymyristoyl]-N-acetylglucosamine amidohydrolase (EC 3.5.1.108), encoded by dmul_RS05190.
- UDP-3-O-(beta-hydroxymyristoyl)-D-glucosamine + HMA → UDP-2,3-bis(3-hydroxytetradecanoyl)glucosamine + ACP in the cytosol. (3R)-3-hydroxymyristoyl-[acyl-carrier protein]:UDP-3-O-[(3R)-3-hydroxymyristoyl]-alpha-D-glucosamine N-acetyltransferase (EC 2.3.1.191), encoded by dmul_RS09270.
- UDP-2,3-bis(3-hydroxytetradecanoyl)glucosamine + Lipid X ⇌ UDP + Lipid A disaccharide in the cytosol. UDP-2,3-bis(3-hydroxytetradecanoyl)glucosamine:2,3-bis-(3-hydroxytetradecanoyl)-alpha-D-glucosaminyl-1-phosphate 2,3-bis(3-hydroxytetradecanoyl)-glucosaminyltransferase (EC 2.4.1.182), encoded by dmul_RS09290.
- ATP + Lipid A disaccharide ⇌ ADP + H+ + Lipid IV(A) in the cytosol. ATP:2,3,2',3'-tetrakis(3-hydroxytetradecanoyl)-D-glucosaminyl-beta-D-1,6-glucosaminyl-alpha-phosphate 4-O'-phosphotransferase (EC 2.7.1.130), encoded by dmul_RS14995.
- H2O + UDP-2,3-bis(3-hydroxytetradecanoyl)glucosamine → 2 H+ + UMP + Lipid X in the cytosol. UDP-2,3-bis[(3R)-3-hydroxymyristoyl]-alpha-D-glucosamine 2,3-bis[(3R)-3-hydroxymyristoyl]-beta-D-glucosaminyl 1-phosphate phosphohydrolase (EC 3.6.1.54), no gene assigned.
- Sedoheptulose7-phosphate → D-Glycero-D-manno-heptose7-phosphate in the cytosol. D-glycero-beta-D-manno-heptose-7-phosphate aldose-ketose-isomerase (EC 5.3.1.28), no gene assigned.
- ATP + D-Glycero-D-manno-heptose7-phosphate → ADP + H+ + D-Glycero-D-manno-heptose1-7-bisphosphate in the cytosol. ATP:D-glycero-beta-D-manno-heptose 7-phosphate 1-phosphotransferase (EC 2.7.1.167), no gene assigned.
- H2O + D-Glycero-D-manno-heptose1-7-bisphosphate → Phosphate + D-Glycero-D-manno-heptose1-phosphate in the cytosol. D-glycero-beta-D-manno-heptose 1,7-bisphosphate 7-phosphohydrolase (EC 3.1.3.82), encoded by dmul_RS17380.
- ATP + D-Glycero-D-manno-heptose1-phosphate → PPi + ADP-D-glycero-D-manno-heptose in the cytosol. ATP:D-glycero-beta-D-manno-heptose 1-phosphate adenylyltransferase (EC 2.7.7.70), no gene assigned.
- ADP-D-glycero-D-manno-heptose ⇌ ADP-L-glycero-D-manno-heptose in the cytosol. ADP-D-glycero-D-manno-heptose 6-epimerase (EC 5.1.3.20), encoded by dmul_RS02870.